AGORA2 Escherichia coli 174900: Propanoate metabolism
Organism: Escherichia coli 174900
16 reactions and 29 genes.

- 2-Hydroxybutyrate + Nicotinamide adenine dinucleotide <-> 2-Oxobutanoate + proton + Nicotinamide adenine dinucleotide - reduced in the cytosol. 2-Hydroxybutyrate:NAD+ Oxidoreductase (EC 1.1.1.27), encoded by EC174900_RS20790.
- 2-Oxobutanoate + Coenzyme A -> Formate + Propanoyl-CoA in the cytosol. 2-Oxobutanoate formate lyase (EC 2.3.1.54), encoded by (EC174900_RS05630 or EC174900_RS25945 or EC174900_RS18280 or EC174900_RS22760) or EC174900_RS18280.
- Water + Oxaloacetate + Propanoyl-CoA -> 2-methylcitrate(3-) + Coenzyme A + proton in the cytosol. 2-Methylcitrate Synthase (EC 2.3.3.5), encoded by EC174900_RS23025.
- 2-methylcitrate(3-) -> (Z)-but-2-ene-1,2,3-tricarboxylate + Water in the cytosol. 2-methylcitrate dehydratase (EC 4.2.1.79), encoded by WP_001275861.1 or EC174900_RS03160.
- (Z)-but-2-ene-1,2,3-tricarboxylate + Water -> (2S,3R)-3-hydroxybutane-1,2,3-tricarboxylate in the cytosol. 2-methylisocitrate dehydratase (EC 4.2.1.99), no gene assigned.
- (2S,3R)-3-hydroxybutane-1,2,3-tricarboxylate <-> Pyruvate + Succinate in the cytosol. methylisocitrate lyase (EC 4.1.3.30), encoded by EC174900_RS03150 or WP_000052173.1.
- Malonyl-CoA + Pyruvate <-> Acetyl-CoA + Oxaloacetate in the cytosol. Malonyl CoA pyruvate carboxytransferase, encoded by EC174900_RS24285.
- (S)-methylmalonyl-CoA(5-) + Pyruvate <-> Oxaloacetate + Propanoyl-CoA in the cytosol. S 2 Methyl 3 oxopropanoyl CoA pyruvate carboxyltransferase, encoded by EC174900_RS24285.
- hydrogenphosphate + Propanoyl-CoA -> Coenzyme A + Propanoyl phosphate in the cytosol. Phosphate acetyltransferase (EC 2.3.1.8), encoded by WP_000086722.1 or EC174900_RS13720.
- ADP + Propanoyl phosphate <-> ATP + Propionate in the cytosol. Propionate kinase (EC 2.7.2.1), encoded by (WP_000095707.1 or EC174900_RS18285 or EC174900_RS13715) or (WP_001297162.1 or EC174900_RS18285) or (WP_001297162.1 or EC174900_RS18285).
- ATP + Coenzyme A + Propionate -> ADP + hydrogenphosphate + Propanoyl-CoA in the cytosol. Acetate Coenzyme A Ligase (ADP-Forming) (EC 6.2.1.13), encoded by (WP_000010270.1 or EC174900_RS03165) and (WP_000078239.1 or EC174900_RS23405).
- ATP + Coenzyme A + Propionate -> AMP + Propanoyl-CoA + Diphosphate in the cytosol. Acetyl Coenzyme A Synthase (Propionate) (EC 6.2.1.17), encoded by EC174900_RS03165 or WP_000010270.1.
- 3-hydroxypropionate + Nicotinamide adenine dinucleotide <-> proton + 3-oxopropanoate + Nicotinamide adenine dinucleotide - reduced in the cytosol. 3-Hydroxypropionate Dehydrogenase (EC 1.1.1.59), encoded by EC174900_RS09690.
- Coenzyme A + 3-oxopropanoate + Nicotinamide adenine dinucleotide phosphate <-> proton + Malonyl-CoA + Nicotinamide adenine dinucleotide phosphate - reduced in the cytosol. 3-Oxopropanoate:NADP+ oxidoreductase (decarboxylating, CoA-acetylating), encoded by WP_000799956.1 or WP_001289165.1 or EC174900_RS19845.
- Acetoacetate + ATP + Coenzyme A -> Acetoacetyl-CoA + AMP + Diphosphate in the cytosol. Acetoacetyl Coenzyme A:Acetate Coa-Transferase (EC 6.2.1.16), encoded by (WP_001295492.1 or EC174900_RS11170) and unknown gene.
- Succinyl-CoA <-> (R)-methylmalonyl-CoA(5-) in the cytosol. Methylmalonyl-CoA mutase (EC 5.4.99.2), encoded by WP_000073247.1 or EC174900_RS17175.